Pathway: Amino sugar and nucleotide sugar metabolism - Corynebacterium ulcerans BR-AD22
KEGG pathway cul00520
Organism: Corynebacterium ulcerans BR-AD22 (Prokaryotes > Bacteria > Actinomycetota > Corynebacterium)
Derived from the reference map by orthology, which does not show that the pathway is active here.
Class: Metabolism > Glycan biosynthesis and metabolism

## UDP-MurNAc biosynthesis, Fru-6P => UDP-MurNAc (module M00995, complete in this genome)
1. D-Fructose 6-phosphate => D-Glucosamine 6-phosphate. L-Glutamine + D-Fructose 6-phosphate <=> L-Glutamate + D-Glucosamine 6-phosphate (R00768, EC 2.6.1.16). Catalysed by glutamine---fructose-6-phosphate transaminase (isomerizing): glmS (CULC22_01609).
2. D-Glucosamine 6-phosphate <=> alpha-D-Glucosamine 1-phosphate. alpha-D-Glucosamine 1-phosphate <=> D-Glucosamine 6-phosphate (R02060, EC 5.4.2.10). Catalysed by phosphoglucosamine mutase: mrsA (CULC22_00457).
3. alpha-D-Glucosamine 1-phosphate => N-Acetyl-alpha-D-glucosamine 1-phosphate. Acetyl-CoA + alpha-D-Glucosamine 1-phosphate <=> CoA + N-Acetyl-alpha-D-glucosamine 1-phosphate (R05332, EC 2.3.1.157). Catalysed by bifunctional UDP-N-acetylglucosamine pyrophosphorylase / glucosamine-1-phosphate N-acetyltransferase: CULC22_00763.
4. N-Acetyl-alpha-D-glucosamine 1-phosphate => UDP-N-acetyl-alpha-D-glucosamine. UTP + N-Acetyl-alpha-D-glucosamine 1-phosphate <=> Diphosphate + UDP-N-acetyl-alpha-D-glucosamine (R00416, EC 2.7.7.23). Catalysed by bifunctional UDP-N-acetylglucosamine pyrophosphorylase / glucosamine-1-phosphate N-acetyltransferase: CULC22_00763.
5. UDP-N-acetyl-alpha-D-glucosamine => UDP-N-acetyl-3-(1-carboxyvinyl)-D-glucosamine. Phosphoenolpyruvate + UDP-N-acetyl-alpha-D-glucosamine <=> UDP-N-acetyl-3-(1-carboxyvinyl)-D-glucosamine + Orthophosphate (R00660, EC 2.5.1.7). Catalysed by UDP-N-acetylglucosamine 1-carboxyvinyltransferase: murA (CULC22_01870).
6. UDP-N-acetyl-3-(1-carboxyvinyl)-D-glucosamine => UDP-N-acetylmuramate. UDP-N-acetylmuramate + NAD+ <=> UDP-N-acetyl-3-(1-carboxyvinyl)-D-glucosamine + NADH + H+ (R03191, EC 1.3.1.98). Catalysed by UDP-N-acetylmuramate dehydrogenase: murB (CULC22_00302). Alternatively: UDP-N-acetylmuramate + NADP+ <=> UDP-N-acetyl-3-(1-carboxyvinyl)-D-glucosamine + NADPH + H+ (R03192, EC 1.3.1.98). Catalysed by UDP-N-acetylmuramate dehydrogenase: murB.

## UDP-Glc biosynthesis, Glc => UDP-Glc (module M00549, complete in this genome)
1. alpha-D-Glucose => alpha-D-Glucose 6-phosphate. ATP + alpha-D-Glucose <=> ADP + alpha-D-Glucose 6-phosphate (R01786, EC 2.7.1.2). Catalysed by glucokinase: glk (CULC22_01535), nagK (CULC22_02300). Alternatively: Polyphosphate + alpha-D-Glucose <=> Polyphosphate + alpha-D-Glucose 6-phosphate (R02189, EC 2.7.1.63). Catalysed by polyphosphate glucokinase: ppgK (CULC22_01317).
2. alpha-D-Glucose 6-phosphate <=> D-Glucose 1-phosphate. D-Glucose 1-phosphate <=> alpha-D-Glucose 6-phosphate (R00959, EC 5.4.2.2). Catalysed by phosphoglucomutase: pgm (CULC22_01862).
3. D-Glucose 1-phosphate <=> UDP-glucose. UTP + D-Glucose 1-phosphate <=> Diphosphate + UDP-glucose (R00289, EC 2.7.7.9). Catalysed by UTP--glucose-1-phosphate uridylyltransferase: galU (CULC22_00723).

## GDP-Man biosynthesis, Fru-6P => GDP-Man (module M01000, complete in this genome)
1. D-Fructose 6-phosphate <=> D-Mannose 6-phosphate. D-Mannose 6-phosphate <=> D-Fructose 6-phosphate (R00772, EC 5.3.1.8). Catalysed by mannose-6-phosphate isomerase: manA (CULC22_00568).
2. D-Mannose 6-phosphate <=> D-Mannose 1-phosphate (R01818, EC 5.4.2.8). Catalysed by phosphomannomutase: pmmC (CULC22_00212), pmmB (CULC22_00525), pmmA (CULC22_00566).
3. D-Mannose 1-phosphate <=> GDP-mannose. GTP + D-Mannose 1-phosphate <=> Diphosphate + GDP-mannose (R00885, EC 2.7.7.13). Catalysed by mannose-1-phosphate guanylyltransferase: manC (CULC22_00562).

## UDP-Gal biosynthesis, Gal => UDP-Gal (module M00554, complete in this genome)
1. alpha-D-Galactose => alpha-D-Galactose 1-phosphate. ATP + alpha-D-Galactose <=> ADP + alpha-D-Galactose 1-phosphate (R01092, EC 2.7.1.6). Catalysed by galactokinase: galK1 (CULC22_00871), galK2 (CULC22_01587).
2. alpha-D-Galactose 1-phosphate <=> UDP-alpha-D-galactose. UDP-glucose + alpha-D-Galactose 1-phosphate <=> D-Glucose 1-phosphate + UDP-alpha-D-galactose (R00955, EC 2.7.7.12). Catalysed by UDPglucose--hexose-1-phosphate uridylyltransferase: galT (CULC22_00870).

## UDP-Galf biosynthesis, UDP-Glc => UDP-Galf (module M01004, complete in this genome)
1. UDP-glucose <=> UDP-alpha-D-galactose (R00291, EC 5.1.3.2). Catalysed by UDP-glucose 4-epimerase: galE (CULC22_01327).
2. UDP-alpha-D-galactose <=> UDP-alpha-D-galactofuranose (R00505, EC 5.4.99.9). Catalysed by UDP-galactopyranose mutase: glf (CULC22_02202).

## Further reactions
UDP-glucose => UDP-glucuronate. UDP-glucose + H2O + 2 NAD+ <=> UDP-glucuronate + 2 NADH + 2 H+ (R00286, EC 1.1.1.22). Catalysed by UDPglucose 6-dehydrogenase: udgA (CULC22_02160).
D-Glucosamine 6-phosphate => D-Fructose 6-phosphate. D-Glucosamine 6-phosphate + H2O <=> D-Fructose 6-phosphate + Ammonia (R00765, EC 3.5.99.6). Catalysed by glucosamine-6-phosphate deaminase: nagB (CULC22_02297).
N-Acetyl-D-mannosamine 6-phosphate <=> N-Acetyl-D-glucosamine 6-phosphate. N-Acetyl-D-glucosamine 6-phosphate <=> N-Acetyl-D-mannosamine 6-phosphate (R02087, EC 5.1.3.9). Catalysed by N-acylglucosamine-6-phosphate 2-epimerase: nanE (CULC22_02299).
N-Acetyl-D-glucosamine 6-phosphate => D-Glucosamine 6-phosphate. N-Acetyl-D-glucosamine 6-phosphate + H2O <=> D-Glucosamine 6-phosphate + Acetate (R02059, EC 3.5.1.25). Catalysed by N-acetylglucosamine-6-phosphate deacetylase: nagA (CULC22_02298).
N-Acetyl-D-glucosamine => N-Acetyl-D-glucosamine 6-phosphate. Protein N(pi)-phospho-L-histidine + N-Acetyl-D-glucosamine <=> Protein histidine + N-Acetyl-D-glucosamine 6-phosphate (R05199, EC 2.7.1.193). Catalysed by sugar PTS system EIIA component: nagE2 (CULC22_00169); N-acetylglucosamine PTS system EIICBA or EIICB component: nagE1 (CULC22_00168).
Chitobiose => N-Acetyl-D-glucosamine. Chitobiose + H2O <=> 2 N-Acetyl-D-glucosamine (R00022, EC 3.2.1.52). Catalysed by beta-N-acetylhexosaminidase: CULC22_02170.
N-Acetylmuramate => N-Acetylmuramic acid 6-phosphate. N-Acetylmuramate + Protein N(pi)-phospho-L-histidine <=> N-Acetylmuramic acid 6-phosphate + Protein histidine (R08559, EC 2.7.1.192). Catalysed by sugar PTS system EIIA component: nagE2.
alpha-D-Glucose 6-phosphate <=> beta-D-Fructose 6-phosphate (R02740, EC 5.3.1.9). Catalysed by glucose-6-phosphate isomerase: pgi (CULC22_00694).
alpha-D-Glucose 6-phosphate <=> D-Fructose 6-phosphate (R13199, EC 5.3.1.9). Catalysed by glucose-6-phosphate isomerase: pgi.
D-Glucose 1-phosphate <=> ADP-glucose. ATP + D-Glucose 1-phosphate <=> Diphosphate + ADP-glucose (R00948, EC 2.7.7.27). Catalysed by glucose-1-phosphate adenylyltransferase: glgC (CULC22_00850).
D-Glucose 1-phosphate => dTDP-glucose. dTTP + D-Glucose 1-phosphate <=> Diphosphate + dTDP-glucose (R02328, EC 2.7.7.24). Catalysed by glucose-1-phosphate thymidylyltransferase: CULC22_00279.
UDP-L-arabinose <=> UDP-L-arabinofuranose (R09009, EC 5.4.99.9). Catalysed by UDP-galactopyranose mutase: glf.
D-Glucose => alpha-D-Glucose 6-phosphate. Protein N(pi)-phospho-L-histidine + D-Glucose <=> Protein histidine + alpha-D-Glucose 6-phosphate (R02738, EC 2.7.1.199). Catalysed by sugar PTS system EIIA component: nagE2.

## Modules complete in this genome
UDP-Glc biosynthesis, Glc => UDP-Glc (M00549)
UDP-Gal biosynthesis, Gal => UDP-Gal (M00554)
UDP-GlcNAc biosynthesis, prokaryotes, Fru-6P => UDP-GlcNAc (M00909)
UDP-MurNAc biosynthesis, Fru-6P => UDP-MurNAc (M00995)
UDP-Galf biosynthesis, UDP-Glc => UDP-Galf (M01004)
GDP-Man biosynthesis, Fru-6P => GDP-Man (M01000)
